Ubiquinone and other terpenoid-quinone biosynthesis in Staphylococcus aureus subsp aureus 21236
Subsystem of AGORA2 Staphylococcus aureus subsp aureus 21236, a genome-scale metabolic model of Staphylococcus aureus subsp aureus 21236, version 2.01. It holds 24 reactions and 11 genes.

reaction | equation | compartment | EC | gene rule | PMID
HBZOPT: Hydroxybenzoate octaprenyltransferase | 4-hydroxybenzoate + all-trans-Octaprenyl diphosphate => 3-Octaprenyl-4-hydroxybenzoate + Diphosphate | cytosol | 2.5.1.39 | - | -
OPHBDC: Octaprenyl-hydroxybenzoate decarboxylase | 3-Octaprenyl-4-hydroxybenzoate + H+ => 2-Octaprenylphenol + CO2 | cytosol | 4.1.1.- | - | -
OPHHX3: 2-Octaprenylphenol hydroxylase (anaerobic) | 2-Octaprenylphenol + 2 ATP + 3 H2O + NAD+ => 2-Octaprenyl-6-hydroxyphenol + 2 ADP + 3 H+ + NADH + 2 phosphate | cytosol | - | - | -
OHPHM: 2-octaprenyl-6-hydroxyphenol methylase | 2-Octaprenyl-6-hydroxyphenol + S-Adenosyl-L-methionine => 2-Octaprenyl-6-methoxyphenol + S-Adenosyl-L-homocysteine + H+ | cytosol | 2.1.1.222, 2.1.1.64 | - | -
OMPHHX3: 2-octaprenyl-6-methoxyphenol hydroxylase (anaerobic) | 2-Octaprenyl-6-methoxyphenol + 2 ATP + 3 H2O + NAD+ => 2-Octaprenyl-6-methoxy-1,4-benzoquinol + 2 ADP + 3 H+ + NADH + 2 phosphate | cytosol | 1.14.13.- | - | -
OMBZLM: 2-Octaprenyl-6-methoxy-benzoquinol methylase | 2-Octaprenyl-6-methoxy-1,4-benzoquinol + S-Adenosyl-L-methionine => 2-Octaprenyl-3-methyl-6-methoxy- 1,4-benzoquinol + S-Adenosyl-L-homocysteine + H+ | cytosol | 2.1.1.201 | - | -
OMMBLHX3: 2-Octaprenyl-3-methyl-6-methoxy-1,4-benzoquinol hydroxylase (anaerobic) | 2-Octaprenyl-3-methyl-6-methoxy- 1,4-benzoquinol + 2 ATP + 3 H2O + NAD+ => 2-Octaprenyl-3-methyl-5-hydroxy-6-methoxy-1,4-benzoquinol + 2 ADP + 3 H+ + NADH + 2 phosphate | cytosol | 1.14.13.- | - | -
DMQMT: 3-Dimethylubiquinonol 3-methyltransferase | 2-Octaprenyl-3-methyl-5-hydroxy-6-methoxy-1,4-benzoquinol + S-Adenosyl-L-methionine => S-Adenosyl-L-homocysteine + H+ + Ubiquinol-8 | cytosol | 2.1.1.64 | - | -
AMMQT72: S-adenosylmethione,2-demthylmenaquinone methyltransferase (menaquinone 7) | S-Adenosyl-L-homocysteine + Menaquinol 7 + NADP+ => 2-Demethylmenaquinone 7 + S-Adenosyl-L-methionine + NADPH | cytosol | - | - | -
DHNAOT7: 1,4-dihydroxy-2-naphthoate polyprenyltransferase | 2-Demethylmenaquinone 7 + CO2 + NADH + Diphosphate => 1,4-Dihydroxy-2-naphthoate + all-trans-Heptaprenyl diphosphate + NAD+ | cytosol | 2.5.1.74 | - | -
DHNAOT: 1,4-dihydroxy-2-naphthoate octaprenyltransferase | 1,4-Dihydroxy-2-naphthoate + all-trans-Octaprenyl diphosphate => 2-Demethylmenaquinone 8 + CO2 + H+ + Diphosphate | cytosol | - | 904739.3.2143.peg | -
AMMQT8r: S-adenosylmethione:2-demthylmenaquinone methyltransferase (menaquinone 8) | 2-Demethylmenaquinone 8 + S-Adenosyl-L-methionine <=> S-Adenosyl-L-homocysteine + H+ + Menaquinone 8 | cytosol | - | 904739.3.191.peg or 904739.3.2560.peg | -
DHNAOT4: 1,4-dihydroxy-2-naphthoate octaprenyltransferase | 1,4-Dihydroxy-2-naphthoate + H+ + all-trans-Octaprenyl diphosphate => 2-Demethylmenaquinol 8 + CO2 + Diphosphate | cytosol | 2.5.1.74 | - | -
AMMQLT8: S-adenosylmethione:2-demthylmenaquinole methyltransferase (menaquinone 8) | 2-Demethylmenaquinol 8 + S-Adenosyl-L-methionine => S-Adenosyl-L-homocysteine + H+ + Menaquinol 8 | cytosol | 2.1.1.163 | - | -
2S6HCC: 2 succinyl 6 hydroxy 2 4 cyclohexadiene 1 carboxylate synthase | 2-Oxoglutarate + H+ + Isochorismate <=> 2-Succinyl-6-hydroxy-2,4-cyclohexadiene-1-carboxylate + CO2 + Pyruvate | cytosol | 4.2.99.20, 2.2.1.9 | - | -
SUCBZS: O-succinylbenzoate-CoA synthase | 2-Succinyl-6-hydroxy-2,4-cyclohexadiene-1-carboxylate => H2O + o-Succinylbenzoate | cytosol | 4.2.1.- | 904739.3.880.peg | -
SUCBZL: o-succinylbenzoate-CoA ligase | ATP + CoA + o-Succinylbenzoate => AMP + Diphosphate + O-Succinylbenzoyl-CoA | cytosol | 6.2.1.26 | 904739.3.879.peg | -
DHNAS: 1,4-dihydroxy-2-naphthoyl-CoA synthase | H+ + O-Succinylbenzoyl-CoA => 1,4-Dihydroxy-2-naphthoyl-CoA + H2O | cytosol | - | SA21236_RS14870 | -
NCOAH: 1,4-dihydroxy-2-naphthoyl-CoA hydrolase | 1,4-Dihydroxy-2-naphthoyl-CoA + H2O => CoA + 1,4-Dihydroxy-2-naphthoate + H+ | cytosol | - | 904739.3.1119.peg | -
NPHS: naphthoate synthase | O-Succinylbenzoyl-CoA => CoA + 1,4-Dihydroxy-2-naphthoate | cytosol | 4.1.3.36 | 904739.3.2147.peg | -
4HPL: 4-hydroxybenzoate:pyruvate ligase, reversible | 4-hydroxybenzoate + Pyruvate <=> chorismate | cytosol | - | - | -
ICHORS: isochorismate synthase | chorismate <=> Isochorismate | cytosol | 5.4.99.6 | 904739.3.2144.peg | -
SEPHCHS: 2-succinyl-5-enolpyruvyl-6-hydroxy-3-cyclohexene-1-carboxylic-acid synthase | 2-Oxoglutarate + H+ + Isochorismate => 2-Succinyl-5-enolpyruvyl-6-hydroxy-3-cyclohexene-1-carboxylate + CO2 | cytosol | 2.2.1.9 | 904739.3.2145.peg | -
SHCHCS3: 2-succinyl-6-hydroxy-2,4-cyclohexadiene-1-carboxylate synthase | 2-Succinyl-5-enolpyruvyl-6-hydroxy-3-cyclohexene-1-carboxylate => 2-Succinyl-6-hydroxy-2,4-cyclohexadiene-1-carboxylate + Pyruvate | cytosol | 4.2.99.20 | 904739.3.2146.peg | -